A KEGG organism pathway
Organism: Serratia sp. Tan611 (Prokaryotes > Bacteria > Enterobacteria > Serratia)
Genes are placed on KEGG's reference pathway by orthology. The organism may not use every step.
Only part of this genome's gene assignments is listed here. (part 2 of 2)

## Reaction sequence 10
Step 3: 2-Oxo-3-hydroxy-4-phosphobutanoate <=> O-Phospho-4-hydroxy-L-threonine. O-Phospho-4-hydroxy-L-threonine + 2-Oxoglutarate <=> 2-Oxo-3-hydroxy-4-phosphobutanoate + L-Glutamate (R05085, EC 2.6.1.52). Catalysed by phosphoserine aminotransferase: serC (TAN611_1731).
Step 4: O-Phospho-4-hydroxy-L-threonine => 2-Amino-3-oxo-4-phosphonooxybutyrate. O-Phospho-4-hydroxy-L-threonine + NAD+ <=> 2-Amino-3-oxo-4-phosphonooxybutyrate + NADH + H+ (R05681, EC 1.1.1.262). Catalysed by 4-hydroxythreonine-4-phosphate dehydrogenase: pdxA (TAN611_0741).
Step 5: 2-Amino-3-oxo-4-phosphonooxybutyrate => 3-Amino-2-oxopropyl phosphate. 2-Amino-3-oxo-4-phosphonooxybutyrate <=> 3-Amino-2-oxopropyl phosphate + CO2 (R07406, EC 1.1.1.262). Catalysed by 4-hydroxythreonine-4-phosphate dehydrogenase: pdxA.
Step 6: 3-Amino-2-oxopropyl phosphate => Pyridoxine phosphate. 3-Amino-2-oxopropyl phosphate + 1-Deoxy-D-xylulose 5-phosphate <=> Pyridoxine phosphate + Orthophosphate + 2 H2O (R05838, EC 2.6.99.2). Catalysed by pyridoxine 5-phosphate synthase: pdxJ (TAN611_3628).
Step 7: Pyridoxine phosphate => Pyridoxal phosphate. Pyridoxine phosphate + Oxygen <=> Hydrogen peroxide + Pyridoxal phosphate (R00278, EC 1.4.3.5). Catalysed by pyridoxamine 5'-phosphate oxidase: pdxH (TAN611_2233).

## Reaction sequence 11
Step 1: UMP <=> UDP. ATP + UMP <=> ADP + UDP (R00158, EC 2.7.4.22). Catalysed by uridylate kinase: pyrH (TAN611_3742).
Step 2: UDP <=> UTP. ATP + UDP <=> ADP + UTP (R00156, EC 2.7.4.6). Catalysed by nucleoside-diphosphate kinase: ndk (TAN611_3590).
Step 3: UTP => CTP. ATP + UTP + Ammonia <=> ADP + Orthophosphate + CTP (R00571, EC 6.3.4.2). Catalysed by CTP synthase: pyrG (TAN611_0820). Alternatively: ATP + UTP + L-Glutamine + H2O <=> ADP + Orthophosphate + CTP + L-Glutamate (R00573, EC 6.3.4.2). Catalysed by CTP synthase: pyrG.
Step 4: CTP <=> CDP. ATP + CDP <=> ADP + CTP (R00570, EC 2.7.4.6). Catalysed by nucleoside-diphosphate kinase: ndk.

## Reaction sequence 12
Step 1: Pimeloyl-[acyl-carrier protein] => 8-Amino-7-oxononanoate. Pimeloyl-[acyl-carrier protein] + L-Alanine <=> 8-Amino-7-oxononanoate + Acyl-carrier protein + CO2 (R10124, EC 2.3.1.47). Catalysed by 8-amino-7-oxononanoate synthase: bioF (TAN611_0620), bioF (TAN611_1293).
Step 2: New starting compound: Pimeloyl-CoA => 8-Amino-7-oxononanoate. Pimeloyl-CoA + L-Alanine <=> 8-Amino-7-oxononanoate + CoA + CO2 (R03210, EC 2.3.1.47). Catalysed by 8-amino-7-oxononanoate synthase: bioF.
Step 3: 8-Amino-7-oxononanoate => 7,8-Diaminononanoate. S-Adenosyl-L-methionine + 8-Amino-7-oxononanoate <=> S-Adenosyl-4-methylthio-2-oxobutanoate + 7,8-Diaminononanoate (R03231, EC 2.6.1.62). Catalysed by adenosylmethionine---8-amino-7-oxononanoate aminotransferase: bioA (TAN611_1291).
Step 4: 7,8-Diaminononanoate => Dethiobiotin. ATP + 7,8-Diaminononanoate + CO2 <=> ADP + Orthophosphate + Dethiobiotin (R03182, EC 6.3.3.3). Catalysed by dethiobiotin synthetase: bioD (TAN611_1295), ynfK (TAN611_2542).
Step 5: Dethiobiotin => Biotin. Dethiobiotin + Sulfur donor + 2 S-Adenosyl-L-methionine + 2 e- + 2 H+ <=> Biotin + 2 L-Methionine + 2 5'-Deoxyadenosine (R01078, EC 2.8.1.6). Catalysed by biotin synthase: bioB (TAN611_1292).

## Reaction sequence 13
Step 1: IMP => N6-(1,2-Dicarboxyethyl)-AMP. GTP + IMP + L-Aspartate <=> GDP + Orthophosphate + N6-(1,2-Dicarboxyethyl)-AMP (R01135, EC 6.3.4.4). Catalysed by adenylosuccinate synthase: purA (TAN611_0402).
Step 2: N6-(1,2-Dicarboxyethyl)-AMP => AMP. N6-(1,2-Dicarboxyethyl)-AMP <=> Fumarate + AMP (R01083, EC 4.3.2.2). Catalysed by adenylosuccinate lyase: purB (TAN611_2024).
Step 3: AMP => ADP. ATP + AMP <=> 2 ADP (R00127, EC 2.7.4.3). Catalysed by adenylate kinase: adk (TAN611_1131).
Step 4: ADP => ATP. ATP + NDP <=> ADP + Nucleoside triphosphate (R00331, EC 2.7.4.6). Catalysed by nucleoside-diphosphate kinase: ndk.

## Reaction sequence 14 (genes listed for only part of it)
Step 1: L-Valine <=> 3-Methyl-2-oxobutanoic acid. L-Valine + 2-Oxoglutarate <=> 3-Methyl-2-oxobutanoic acid + L-Glutamate (R01214, EC 2.6.1.42). Catalysed by branched-chain amino acid aminotransferase: ilvE (TAN611_4627).
Step 2: 3-Methyl-2-oxobutanoic acid => 2-Dehydropantoate. 5,10-Methylenetetrahydrofolate + 3-Methyl-2-oxobutanoic acid + H2O <=> Tetrahydrofolate + 2-Dehydropantoate (R01226, EC 2.1.2.11). Catalysed by 3-methyl-2-oxobutanoate hydroxymethyltransferase: panB (TAN611_3946).
Step 3: 2-Dehydropantoate => (R)-Pantoate. Reaction R02472.
Step 4: New starting compound: L-Aspartate => beta-Alanine. L-Aspartate <=> beta-Alanine + CO2 (R00489, EC 4.1.1.11). Catalysed by aspartate 1-decarboxylase: panD (TAN611_3948).
Step 5: (R)-Pantoate + beta-Alanine => Pantothenate. ATP + (R)-Pantoate + beta-Alanine <=> AMP + Diphosphate + Pantothenate (R02473, EC 6.3.2.1). Catalysed by pantoate--beta-alanine ligase: panC (TAN611_3947).

## Reaction sequence 15
Step 1: Octanoyl-[acp] => [Lipoyl-carrier protein E2]-N6-octanoyl-L-lysine. Octanoyl-[acp] + Lipoyl-carrier protein E2 <=> [Lipoyl-carrier protein E2]-N6-octanoyl-L-lysine + Acyl-carrier protein (R12427, EC 2.3.1.181). Catalysed by lipoyl(octanoyl) transferase: lipB (TAN611_1177).
Step 2: [Lipoyl-carrier protein E2]-N6-octanoyl-L-lysine => Enzyme N6-(dihydrolipoyl)lysine. [Lipoyl-carrier protein E2]-N6-octanoyl-L-lysine + [Fe-S] cluster scaffold protein carrying a [4Fe-4S]2+ cluster + 2 S-Adenosyl-L-methionine + 2 Reduced [2Fe-2S] ferredoxin + 8 H+ <=> Enzyme N6-(dihydrolipoyl)lysine + [Fe-S] cluster scaffold protein + 2 Hydrogen sulfide + 4 Fe2+ + 2 L-Methionine + 2 5'-Deoxyadenosine + 2 Oxidized [2Fe-2S] ferredoxin (R12423, EC 2.8.1.8). Catalysed by lipoyl synthase: lipA (TAN611_1176).
Step 3: From the substrate of step 1: Octanoyl-[acp] => [Glycine cleavage system H]-N6-octanoyl-L-lysine. Octanoyl-[acp] + Glycine cleavage system H <=> [Glycine cleavage system H]-N6-octanoyl-L-lysine + Acyl-carrier protein (R12428, EC 2.3.1.181). Catalysed by lipoyl(octanoyl) transferase: lipB.
Step 4: [Glycine cleavage system H]-N6-octanoyl-L-lysine => Dihydrolipoylprotein. [Glycine cleavage system H]-N6-octanoyl-L-lysine + [Fe-S] cluster scaffold protein carrying a [4Fe-4S]2+ cluster + 2 S-Adenosyl-L-methionine + 2 Reduced [2Fe-2S] ferredoxin + 8 H+ <=> Dihydrolipoylprotein + [Fe-S] cluster scaffold protein + 2 Hydrogen sulfide + 4 Fe2+ + 2 L-Methionine + 2 5'-Deoxyadenosine + 2 Oxidized [2Fe-2S] ferredoxin (R12424, EC 2.8.1.8). Catalysed by lipoyl synthase: lipA.

## Reaction sequence 16 (genes listed for only part of it)
Step 1: Pantothenate => D-4'-Phosphopantothenate. ATP + Pantothenate <=> ADP + D-4'-Phosphopantothenate (R03018, EC 2.7.1.33). Catalysed by type I pantothenate kinase: coaA (TAN611_0242).
Step 2: D-4'-Phosphopantothenate => (R)-4'-Phosphopantothenoyl-L-cysteine. Reaction R04230 or R04231.
Step 3: (R)-4'-Phosphopantothenoyl-L-cysteine => Pantetheine 4'-phosphate. Reaction R03269.
Step 4: Pantetheine 4'-phosphate => Dephospho-CoA. ATP + Pantetheine 4'-phosphate <=> Diphosphate + Dephospho-CoA (R03035, EC 2.7.7.3). Catalysed by pantetheine-phosphate adenylyltransferase: coaD (TAN611_4709).
Step 5: Dephospho-CoA => CoA. ATP + Dephospho-CoA <=> ADP + CoA (R00130, EC 2.7.1.24). Catalysed by dephospho-CoA kinase: coaE (TAN611_0792).

## Reaction sequence 17
Step 1: L-Glutamate => gamma-L-Glutamyl-L-cysteine. ATP + L-Glutamate + L-Cysteine <=> ADP + Orthophosphate + gamma-L-Glutamyl-L-cysteine (R00894, EC 6.3.2.2). Catalysed by glutamate---cysteine ligase: gshA (TAN611_0867).
Step 2: gamma-L-Glutamyl-L-cysteine => Glutathione. ATP + gamma-L-Glutamyl-L-cysteine + Glycine <=> ADP + Orthophosphate + Glutathione (R00497, EC 6.3.2.3). Catalysed by glutathione synthase: gshB (TAN611_3995).

## Reaction sequence 18 (genes listed for only part of it)
Step 1: Malonyl-[acyl-carrier protein] => Malonyl-[acp] methyl ester. S-Adenosyl-L-methionine + Malonyl-[acyl-carrier protein] <=> S-Adenosyl-L-homocysteine + Malonyl-[acp] methyl ester (R09543, EC 2.1.1.197). Catalysed by malonyl-CoA O-methyltransferase: bioC (TAN611_1294).
Step 2: Malonyl-[acp] methyl ester => 3-Ketoglutaryl-[acp] methyl ester. Reaction R10115.
Step 3: 3-Ketoglutaryl-[acp] methyl ester => 3-Hydroxyglutaryl-[acp] methyl ester. 3-Ketoglutaryl-[acp] methyl ester + NADPH + H+ <=> 3-Hydroxyglutaryl-[acp] methyl ester + NADP+ (R10116, EC 1.1.1.100). Catalysed by 3-oxoacyl-[acyl-carrier protein] reductase: TAN611_0637.
Step 4: 3-Hydroxyglutaryl-[acp] methyl ester => Enoylglutaryl-[acp] methyl ester. 3-Hydroxyglutaryl-[acp] methyl ester <=> Enoylglutaryl-[acp] methyl ester + H2O (R10117, EC 4.2.1.59). Catalysed by 3-hydroxyacyl-[acyl-carrier-protein] dehydratase: fabZ (TAN611_3733).
Step 5: Enoylglutaryl-[acp] methyl ester => Glutaryl-[acp] methyl ester. Reaction R10118.
Step 6: Glutaryl-[acp] methyl ester => 3-Ketopimeloyl-[acp] methyl ester. Reaction R10119.
Step 7: 3-Ketopimeloyl-[acp] methyl ester => 3-Hydroxypimeloyl-[acp] methyl ester. 3-Ketopimeloyl-[acp] methyl ester + NADPH + H+ <=> 3-Hydroxypimeloyl-[acp] methyl ester + NADP+ (R10120, EC 1.1.1.100). Catalysed by 3-oxoacyl-[acyl-carrier protein] reductase: TAN611_0637.
Step 8: 3-Hydroxypimeloyl-[acp] methyl ester => Enoylpimeloyl-[acp] methyl ester. 3-Hydroxypimeloyl-[acp] methyl ester <=> Enoylpimeloyl-[acp] methyl ester + H2O (R10121, EC 4.2.1.59). Catalysed by 3-hydroxyacyl-[acyl-carrier-protein] dehydratase: fabZ.
Step 9: Enoylpimeloyl-[acp] methyl ester => Pimeloyl-[acyl-carrier protein] methyl ester. Reaction R10122.
Step 10: Pimeloyl-[acyl-carrier protein] methyl ester => Pimeloyl-[acyl-carrier protein]. Pimeloyl-[acyl-carrier protein] methyl ester + H2O <=> Pimeloyl-[acyl-carrier protein] + Methanol (R09725, EC 3.1.1.85). Catalysed by pimeloyl-[acyl-carrier protein] methyl ester esterase: bioH (TAN611_4555).

## Reaction sequence 19 (genes listed for only part of it)
Step 1: L-Glutamine => Carbamoyl phosphate. 2 ATP + L-Glutamine + HCO3- + H2O <=> 2 ADP + Orthophosphate + L-Glutamate + Carbamoyl phosphate (R00575, EC 6.3.5.5). Catalysed by carbamoyl-phosphate synthase large subunit: carB (TAN611_0726); carbamoyl-phosphate synthase small subunit: carA (TAN611_0725).
Step 2: Carbamoyl phosphate => N-Carbamoyl-L-aspartate. Carbamoyl phosphate + L-Aspartate <=> Orthophosphate + N-Carbamoyl-L-aspartate (R01397, EC 2.1.3.2). Catalysed by aspartate carbamoyltransferase catalytic subunit: pyrB (TAN611_0527); aspartate carbamoyltransferase regulatory subunit: pyrI (TAN611_0526).
Step 3: N-Carbamoyl-L-aspartate => (S)-Dihydroorotate. Reaction R01993.
Step 4: (S)-Dihydroorotate => Orotate. (S)-Dihydroorotate + Quinone <=> Orotate + Hydroquinone (R01868, EC 1.3.5.2). Catalysed by dihydroorotate dehydrogenase: pyrD (TAN611_1767).
Step 5: Orotate + 5-Phospho-alpha-D-ribose 1-diphosphate => Orotidine 5'-phosphate. Orotidine 5'-phosphate + Diphosphate <=> Orotate + 5-Phospho-alpha-D-ribose 1-diphosphate (R01870, EC 2.4.2.10). Catalysed by orotate phosphoribosyltransferase: pyrE (TAN611_4717).
Step 6: Orotidine 5'-phosphate => UMP. Orotidine 5'-phosphate <=> UMP + CO2 (R00965, EC 4.1.1.23). Catalysed by orotidine-5'-phosphate decarboxylase: pyrF (TAN611_2582).

## Reaction sequence 20 (genes listed for only part of it)
Step 1: GTP => (8S)-3',8-Cyclo-7,8-dihydroguanosine 5'-triphosphate. GTP + S-Adenosyl-L-methionine + Reduced acceptor <=> (8S)-3',8-Cyclo-7,8-dihydroguanosine 5'-triphosphate + 5'-Deoxyadenosine + L-Methionine + Acceptor (R09394, EC 4.1.99.22). Catalysed by GTP 3',8-cyclase: moaA (TAN611_1300).
Step 2: (8S)-3',8-Cyclo-7,8-dihydroguanosine 5'-triphosphate => Precursor Z. (8S)-3',8-Cyclo-7,8-dihydroguanosine 5'-triphosphate + H2O <=> Precursor Z + Diphosphate (R11372, EC 4.6.1.17). Catalysed by cyclic pyranopterin monophosphate synthase: moaC (TAN611_1302).
Step 3: Precursor Z => Molybdopterin. Precursor Z + 2 Thiocarboxy-[sulfur-carrier protein] <=> Molybdopterin + 2 Sulfur-carrier protein (R09395, EC 2.8.1.12). Catalysed by molybdopterin synthase catalytic subunit: moaE (TAN611_1304).
Step 4: Molybdopterin => Adenylated molybdopterin. ATP + Molybdopterin <=> Diphosphate + Adenylated molybdopterin (R09726, EC 2.7.7.75). Catalysed by molybdopterin adenylyltransferase: moaB (TAN611_1301); molybdopterin adenylyltransferase: mogA (TAN611_0707).
Step 5: Adenylated molybdopterin => Molybdoenzyme molybdenum cofactor. Reaction R09735.

## Reaction sequence 21 (genes listed for only part of it)
Step 1: Tetrahydrofolate => 5,10-Methylenetetrahydrofolate. 5,10-Methylenetetrahydrofolate + Glycine + H2O <=> Tetrahydrofolate + L-Serine (R00945, EC 2.1.2.1). Catalysed by glycine hydroxymethyltransferase: glyA (TAN611_3243), glyA (TAN611_3609).
Step 2: 5,10-Methylenetetrahydrofolate <=> 5,10-Methenyltetrahydrofolate. 5,10-Methylenetetrahydrofolate + NADP+ <=> 5,10-Methenyltetrahydrofolate + NADPH (R01220, EC 1.5.1.5). Catalysed by methylenetetrahydrofolate dehydrogenase (NADP+) / methenyltetrahydrofolate cyclohydrolase: folD (TAN611_1160).
Step 3: 5,10-Methenyltetrahydrofolate <=> 10-Formyltetrahydrofolate. 5,10-Methenyltetrahydrofolate + H2O <=> 10-Formyltetrahydrofolate + H+ (R01655, EC 3.5.4.9). Catalysed by methylenetetrahydrofolate dehydrogenase (NADP+) / methenyltetrahydrofolate cyclohydrolase: folD.
Step 4: 10-Formyltetrahydrofolate => Tetrahydrofolate. Reaction R00943.

## Further reactions
Cob(II)yrinate a,c diamide => Adenosyl cobyrinate a,c diamide. 2 ATP + 2 Cob(II)yrinate a,c diamide + [Reduced NADPH---hemoprotein reductase] <=> 2 Triphosphate + 2 Adenosyl cobyrinate a,c diamide + [Oxidized NADPH---hemoprotein reductase] (R12184, EC 2.5.1.17). Catalysed by cob(I)alamin adenosyltransferase: btuR (TAN611_2597).
Coproporphyrin III => Fe-coproporphyrin III. Fe-coproporphyrin III + 2 H+ <=> Coproporphyrin III + Fe2+ (R11329, EC 4.99.1.9). Catalysed by protoporphyrin/coproporphyrin ferrochelatase: hemH.
L-Tryptophan => L-Formylkynurenine. L-Tryptophan + Oxygen <=> L-Formylkynurenine (R00678, EC 1.13.11.11). Catalysed by tryptophan 2,3-dioxygenase: kynA (TAN611_2996).
D-Fructose 6-phosphate => D-Mannose 6-phosphate. D-Mannose 6-phosphate <=> D-Fructose 6-phosphate (R00772, EC 5.3.1.8). Catalysed by mannose-6-phosphate isomerase: manA (TAN611_2549).
D-Glucose 1-phosphate => UDP-glucose. UTP + D-Glucose 1-phosphate <=> Diphosphate + UDP-glucose (R00289, EC 2.7.7.9). Catalysed by UTP--glucose-1-phosphate uridylyltransferase: galU (TAN611_1608), galF (TAN611_1609), galU (TAN611_1629), galU (TAN611_2638).
UDP-glucose => UDP-glucuronate. UDP-glucose + H2O + 2 NAD+ <=> UDP-glucuronate + 2 NADH + 2 H+ (R00286, EC 1.1.1.22). Catalysed by UDPglucose 6-dehydrogenase: udg (TAN611_2637).
8-Amino-7-(carboxyamino)nonanoate => Dethiobiotin. 8-Amino-7-(carboxyamino)nonanoate + ATP <=> Dethiobiotin + ADP + Orthophosphate (R12934, EC 6.3.3.3). Catalysed by dethiobiotin synthetase: bioD, ynfK.
Chorismate => 4-Amino-4-deoxychorismate. Chorismate + L-Glutamine <=> 4-Amino-4-deoxychorismate + L-Glutamate (R01716, EC 2.6.1.85). Catalysed by para-aminobenzoate synthetase component II: pabA (TAN611_4506); para-aminobenzoate synthetase component I: pabB (TAN611_2804).
4-Amino-4-deoxychorismate => 4-Aminobenzoate. 4-Amino-4-deoxychorismate <=> 4-Aminobenzoate + Pyruvate (R05553, EC 4.1.3.38). Catalysed by 4-amino-4-deoxychorismate lyase: pabC (TAN611_1989).
Heme => Heme O. Heme + H2O + trans,trans-Farnesyl diphosphate <=> Heme O + Diphosphate (R07411, EC 2.5.1.141). Catalysed by heme o synthase: cyoE (TAN611_1072).
GTP => 7,8-Dihydroneopterin 3'-triphosphate. GTP + H2O <=> 7,8-Dihydroneopterin 3'-triphosphate + Formate (R00424, EC 3.5.4.16). Catalysed by GTP cyclohydrolase IA: folE; GTP cyclohydrolase IB: folE.
7,8-Dihydroneopterin 3'-triphosphate => 6-Pyruvoyltetrahydropterin. 7,8-Dihydroneopterin 3'-triphosphate <=> 6-Pyruvoyltetrahydropterin + Triphosphate (R04286, EC 4.2.3.12). Catalysed by 6-pyruvoyltetrahydropterin/6-carboxytetrahydropterin synthase: ygcM (TAN611_0834).
4-Methyl-5-(2-phosphooxyethyl)thiazole + 4-Amino-5-hydroxymethyl-2-methylpyrimidine diphosphate => Thiamin monophosphate. 4-Amino-5-hydroxymethyl-2-methylpyrimidine diphosphate + 4-Methyl-5-(2-phosphooxyethyl)thiazole <=> Diphosphate + Thiamin monophosphate (R03223, EC 2.5.1.3). Catalysed by thiamine-phosphate pyrophosphorylase: thiE.
NAD+ => NADP+. ATP + NAD+ <=> ADP + NADP+ (R00104, EC 2.7.1.23). Catalysed by NAD+ kinase: yfjB (TAN611_3650).
Dihydrofolate <=> Folate. Dihydrofolate + NAD+ <=> Folate + NADH + H+ (R02235, EC 1.5.1.3). Catalysed by dihydrofolate reductase: folA.
Folate => Tetrahydrofolate. Tetrahydrofolate + 2 NAD+ <=> Folate + 2 NADH + 2 H+ (R00937, EC 1.5.1.3). Catalysed by dihydrofolate reductase: folA.
Tetrahydrofolate <=> THF-L-glutamate. ATP + Tetrahydrofolate + L-Glutamate <=> ADP + Orthophosphate + THF-L-glutamate (R00942, EC 6.3.2.17). Catalysed by dihydrofolate synthase / folylpolyglutamate synthase: folC.
Folate => Tetrahydrofolate. Tetrahydrofolate + 2 NADP+ <=> Folate + 2 NADPH + 2 H+ (R00940, EC 1.5.1.3). Catalysed by dihydrofolate reductase: folA.
Dihydrofolate <=> Folate. Dihydrofolate + NADP+ <=> Folate + NADPH + H+ (R02236, EC 1.5.1.3). Catalysed by dihydrofolate reductase: folA.
4-Amino-5-hydroxymethyl-2-methylpyrimidine => 4-Amino-2-methyl-5-(phosphooxymethyl)pyrimidine. ATP + 4-Amino-5-hydroxymethyl-2-methylpyrimidine <=> ADP + 4-Amino-2-methyl-5-(phosphooxymethyl)pyrimidine (R03471, EC 2.7.1.49). Catalysed by hydroxymethylpyrimidine/phosphomethylpyrimidine kinase: thiD.
5-(2-Hydroxyethyl)-4-methylthiazole => 4-Methyl-5-(2-phosphooxyethyl)thiazole. ATP + 5-(2-Hydroxyethyl)-4-methylthiazole <=> ADP + 4-Methyl-5-(2-phosphooxyethyl)thiazole (R04448, EC 2.7.1.50). Catalysed by hydroxyethylthiazole kinase: thiM (TAN611_3533).
Enzyme N6-(dihydrolipoyl)lysine <=> Enzyme N6-(lipoyl)lysine. Enzyme N6-(dihydrolipoyl)lysine + NAD+ <=> Enzyme N6-(lipoyl)lysine + NADH + H+ (R07618, EC 1.8.1.4). Catalysed by dihydrolipoyl dehydrogenase: lpd (TAN611_3977).
Pyridoxal <=> Pyridoxal phosphate. ATP + Pyridoxal <=> ADP + Pyridoxal phosphate (R00174, EC 2.7.1.35). Catalysed by pyridoxine kinase: pdxY (TAN611_2235), pdxK (TAN611_2330).
L-Methionine => S-Adenosyl-L-methionine. Orthophosphate + Diphosphate + S-Adenosyl-L-methionine <=> ATP + L-Methionine + H2O (R00177, EC 2.5.1.6). Catalysed by S-adenosylmethionine synthetase: metK (TAN611_3923).
Nicotinamide => Nicotinate. Nicotinamide + H2O <=> Nicotinate + Ammonia (R01268, EC 3.5.1.19). Catalysed by nicotinamidase/pyrazinamidase: pncA (TAN611_2656).
Nicotinate => Nicotinate D-ribonucleotide. Nicotinate D-ribonucleotide + Diphosphate + ADP + Orthophosphate <=> Nicotinate + 5-Phospho-alpha-D-ribose 1-diphosphate + ATP + H2O + H+ (R01724, EC 6.3.4.21). Catalysed by nicotinate phosphoribosyltransferase: pncB (TAN611_1759).
Cob(I)alamin => Cobamide coenzyme. ATP + Cob(I)alamin <=> Triphosphate + Cobamide coenzyme (R01492, EC 2.5.1.17). Catalysed by cob(I)alamin adenosyltransferase: btuR.
Pyridoxine <=> Pyridoxine phosphate. ATP + Pyridoxine <=> ADP + Pyridoxine phosphate (R01909, EC 2.7.1.35). Catalysed by pyridoxine kinase: pdxY, pdxK.
L-Cysteine => [Enzyme]-S-sulfanylcysteine. [Enzyme]-cysteine + L-Cysteine <=> [Enzyme]-S-sulfanylcysteine + L-Alanine (R07460, EC 2.8.1.7). Catalysed by cysteine desulfurase: iscS (TAN611_3600), iscS (TAN611_4119).
Octanoic acid => [Lipoyl-carrier protein E2]-N6-octanoyl-L-lysine. ATP + Octanoic acid + Lipoyl-carrier protein E2 <=> [Lipoyl-carrier protein E2]-N6-octanoyl-L-lysine + AMP + Diphosphate (R12429, EC 6.3.1.20). Catalysed by lipoate---protein ligase: lplA (TAN611_2155).
7,8-Dihydrobiopterin => Tetrahydrobiopterin. Tetrahydrobiopterin + NADP+ <=> 7,8-Dihydrobiopterin + NADPH + H+ (R11765, EC 1.5.1.3). Catalysed by dihydrofolate reductase: folA.
THF-polyglutamate <=> THF-polyglutamate. ATP + THF-polyglutamate(n) + L-Glutamate <=> ADP + Orthophosphate + THF-polyglutamate(n+1) (R04241, EC 6.3.2.17). Catalysed by dihydrofolate synthase / folylpolyglutamate synthase: folC.

## Other genes on the map
yhbT (TAN611_0485): 2-(all-trans-polyprenyl)phenol 6-hydroxylase (prephenate) accessory factor UbiT [K24843]

This pathway is Biosynthesis of cofactors - Serratia sp. Tan611.
KEGG pathway sert01240

## Modules complete in this genome
Riboflavin biosynthesis, plants and bacteria, GTP => riboflavin/FMN/FAD (M00125)
Tetrahydrofolate biosynthesis, GTP => THF (M00126)
Thiamine biosynthesis, prokaryotes, AIR (+ DXP/tyrosine) => TMP/TPP (M00127)
Adenine ribonucleotide biosynthesis, IMP => ADP,ATP (M00049)
Pyrimidine ribonucleotide biosynthesis, UMP => UDP/UTP,CDP/CTP (M00052)
NAD biosynthesis, aspartate => quinolinate => NAD (M00115)
Menaquinone biosynthesis, chorismate (+ polyprenyl-PP) => menaquinol (M00116)
Ubiquinone biosynthesis, prokaryotes, chorismate (+ polyprenyl-PP) => ubiquinol (M00117)
Glutathione biosynthesis, glutamate => glutathione (M00118)
Pantothenate biosynthesis, valine/L-aspartate => pantothenate (M00119)
Coenzyme A biosynthesis, pantothenate => CoA (M00120)
Heme biosynthesis, plants and bacteria, glutamate => heme (M00121)
Biotin biosynthesis, pimeloyl-ACP/CoA => biotin (M00123)
Pyridoxal phosphate biosynthesis, erythrose-4P => pyridoxal-P (M00124)
Siroheme biosynthesis, glutamyl-tRNA => siroheme (M00846)
Lipoic acid biosynthesis, plants and bacteria, octanoyl-ACP => dihydrolipoyl-E2/H (M00881)
Ubiquinone biosynthesis, O2-independent, prokaryotes, chorismate (+ polyprenyl-PP) => ubiquinol (M00989)
